One subsystem of Generated by homology with MetaCyc database (JunGeng/Microbiota-D3), a genome-scale metabolic model of Streptococcus mutans UA159: 4 reactions and 3 genes.

1. citrate synthase, EC 2.3.3.16, 2.3.3.1
   acetyl-CoA + oxaloacetate + H2O → citrate + CoA + H+  (system)
   Genes: NP_721099.1

2. citrate hydro-lyase;citrate dehydratase;citrate hydro-lyase (cis-aconitate-forming);aconitase;aconitate hydratase;Cytoplasmic aconitate hydratase
   citrate ⇌ cis-aconitate + H2O  (system)
   Genes: NP_721098.1

3. D-threo-isocitrate hydro-lyase (cis-aconitate-forming);aconitate hydratase;aconitase
   cis-aconitate + H2O ⇌ D-threo-isocitrate  (system)
   Genes: NP_721098.1

4. 2-ketoglutarate dehydrogenase;dihydrolipoamide dehydrogenase;2-oxoglutarate dehydrogenase
   2-oxoglutarate + CoA + NAD+ → CO2 + NADH + succinyl-CoA  (system)
   Genes: NP_720602.1

Subsystem: TCA cycle VII (acetate-producers)